Purine synthesis in Salmonella enterica subsp enterica serovar Weltevreden str 2007 60 3289 1
Subsystem of AGORA2 Salmonella enterica subsp enterica serovar Weltevreden str 2007 60 3289 1, a genome-scale metabolic model of Salmonella enterica subsp enterica serovar Weltevreden str 2007 60 3289 1, version 2.01. It holds 13 reactions and 12 genes.

reaction | equation | compartment | EC | gene rule | PMID
ADSL1r: adenylsuccinate lyase | N6-(1,2-Dicarboxyethyl)-AMP ⇌ AMP + Fumarate | cytosol | 4.3.2.2 | Salmonella_enterica_subsp_enterica_serovar_Weltevreden_str_2007_60_3289_1__.RAST.CDS.2850 | -
ADSL2r: adenylosuccinate lyase | (S)-2-[5-Amino-1-(5-phospho-D-ribosyl)imidazole-4-carboxamido]succinate ⇌ 5-Amino-1-(5-Phospho-D-ribosyl)imidazole-4-carboxamide + Fumarate | cytosol | 4.3.2.2 | Salmonella_enterica_subsp_enterica_serovar_Weltevreden_str_2007_60_3289_1__.RAST.CDS.2850 | -
AICART: Phosphoribosylaminoimidazolecarboxamide Formyltransferase | 10-Formyltetrahydrofolate + 5-Amino-1-(5-Phospho-D-ribosyl)imidazole-4-carboxamide ⇌ 5-Formamido-1-(5-phospho-D-ribosyl)imidazole-4-carboxamide + 5,6,7,8-Tetrahydrofolate | cytosol | 2.1.2.3 | 936157.3.4370_12.peg | -
IMPC: IMP Cyclohydrolase | H2O + IMP ⇌ 5-Formamido-1-(5-phospho-D-ribosyl)imidazole-4-carboxamide | cytosol | 2.1.2.3, 3.5.4.10 | 936157.3.4370_12.peg | -
GLUPRT: Glutamine Phosphoribosyldiphosphate Amidotransferase | L-glutamine + H2O + 5-Phospho-alpha-D-ribose 1-diphosphate → L-glutamate + Diphosphate + 5-Phospho-beta-D-ribosylamine | cytosol | 2.4.2.14 | 936157.3.2541.peg | -
PRAGS: phosphoribosylglycinamide synthetase | ATP + Glycine + 5-Phospho-beta-D-ribosylamine → ADP + N1-(5-Phospho-D-ribosyl)glycinamide + H+ + phosphate | cytosol | 6.3.4.13 | 936157.3.4369.peg | -
GARFTi: phosphoribosylglycinamide formyltransferase, irreversible | 10-Formyltetrahydrofolate + N1-(5-Phospho-D-ribosyl)glycinamide → N2-Formyl-N1-(5-phospho-D-ribosyl)glycinamide + H+ + 5,6,7,8-Tetrahydrofolate | cytosol | 2.1.2.2 | 936157.3.1350_4.peg or 936157.3.2737_3.peg | -
PRFGS: Phosphoribosylformylglycinamidine Synthase | ATP + N2-Formyl-N1-(5-phospho-D-ribosyl)glycinamide + L-glutamine + H2O → ADP + 2-(Formamido)-N1-(5-phospho-D-ribosyl)acetamidine + L-glutamate + H+ + phosphate | cytosol | 6.3.5.3 | 936157.3.2808_5_6.peg or 936157.3.2808_5_6.peg | -
PRAIS: phosphoribosylaminoimidazole synthase | ATP + 2-(Formamido)-N1-(5-phospho-D-ribosyl)acetamidine → ADP + 5-amino-1-(5-phospho-D-ribosyl)imidazole + 2 H+ + phosphate | cytosol | 6.3.3.1 | 936157.3.2736_8.peg | -
AIRC4: Phosphoribosylaminoimidazole carboxylase | 5-amino-1-(5-phospho-D-ribosyl)imidazole + ATP + Bicarbonate → 5-amino-1-(5-phospho-D-ribosyl)imidazole-4-carboxylate + ADP + H+ + phosphate | cytosol | 4.1.1.21 | 936157.3.541_9.peg | -
PRASCSi: phosphoribosylaminoimidazolesuccinocarboxamide synthase | 5-amino-1-(5-phospho-D-ribosyl)imidazole-4-carboxylate + L-aspartate + ATP → (S)-2-[5-Amino-1-(5-phospho-D-ribosyl)imidazole-4-carboxamido]succinate + ADP + H+ + phosphate | cytosol | 6.3.2.6 | 936157.3.2720_10.peg | -
GART: GAR transformylase-T | ATP + Formate + N1-(5-Phospho-D-ribosyl)glycinamide → ADP + N2-Formyl-N1-(5-phospho-D-ribosyl)glycinamide + H+ + phosphate | cytosol | 2.1.2.- | Salmonella_enterica_subsp_enterica_serovar_Weltevreden_str_2007_60_3289_1__.RAST.CDS.3522 | -
INSK: Insosine Kinase | ATP + Inosine → ADP + H+ + IMP | cytosol | 2.7.1.73 | Salmonella_enterica_subsp_enterica_serovar_Weltevreden_str_2007_60_3289_1__.RAST.CDS.4391 | -